Lipoic acid metabolism in an organism or community that the file does not name
Subsystem of BPE_RA5 (Devlin-Moyer/macaw), a genome-scale metabolic model of an organism or community that the file does not name. It holds 7 reactions and 3 genes.

reaction | equation | compartment | EC | gene rule | PMID
octanoyl-[acp]:protein N6-octanoyltransferase | Octanoyl-[acp] + Apoprotein <-> Acyl-carrier protein + Protein N6-(octanoyl)lysine | system | 2.3.1.181 | BP0105 | -
lipoyl-[acp]:protein N6-lipoyltransferase | Lipoyl-[acp] + Apoprotein <-> Acyl-carrier protein + Protein N6-(lipoyl)lysine | system | 2.3.1.181 | BP0105 | -
protein N6-(octanoyl)lysine:sulfur sulfurtransferase | 2 S-Adenosyl-L-methionine + Protein N6-(octanoyl)lysine + 2 Sulfur donor <-> 2 L-Methionine + 2 5'-Deoxyadenosine + Protein N6-(lipoyl)lysine | system | 2.8.1.8 | BP0106 | -
octanoyl-[acp]:sulfur sulfurtransferase | 2 S-Adenosyl-L-methionine + Octanoyl-[acp] + 2 Sulfur donor <-> 2 L-Methionine + 2 5'-Deoxyadenosine + Lipoyl-[acp] | system | 2.8.1.8 | BP0106 | -
rxn07585 | Lipoyl-AMP + Apoprotein <-> AMP + Protein N6-(lipoyl)lysine | system | 6.3.1.20 | BP1297 | -
[lipoyl-carrier protein]-L-lysine:lipoate ligase (AMP-forming) | ATP + Apoprotein + (R)-Lipoate <-> Diphosphate + AMP + Protein N6-(lipoyl)lysine | system | 6.3.1.20 | BP1297 | -
ATP:lipoate adenylyltransferase | ATP + (R)-Lipoate <-> Diphosphate + Lipoyl-AMP | system | 6.3.1.20 | BP1297 | -

Genes: BP0105, BP0106, BP1297